Arachidonic acid metabolism in Mycolicibacterium neoaurum
Subsystem of 1795.26 (emmamglass/ProbioticsAndWomensHealth), a genome-scale metabolic model of Mycolicibacterium neoaurum. It holds 7 reactions and 4 genes.
The model file names no subsystems; reactions are grouped by the subsystem or pathway that their identifiers have in BiGG, VMH, KEGG or MetaCyc, so a group may be only a fragment of its pathway.
The model names genes by KEGG entries, such as tbh:Tbon_07320. These are probably homologs, not this organism's own genes.

1. 5,6-EET hydrolase (rxn04914_c), EC 3.3.2.10
   5,6-DHET -> 5,6-EET + H2O  (cytosol)
   Genes: tbh:Tbon_07320 or haa:A5892_09075

2. 11,12-EET hydrolase (rxn04912_c), EC 3.3.2.10
   11,12-DHET -> 11,12-EET + H2O  (cytosol)
   Genes: tbh:Tbon_07320 or haa:A5892_09075

3. 8,9-EET hydrolase (rxn04913_c), EC 3.3.2.10
   8,9-DHET -> 8,9-EET + H2O  (cytosol)
   Genes: tbh:Tbon_07320 or haa:A5892_09075

4. 14,15-EET hydrolase (rxn04911_c), EC 3.3.2.10
   14,15-DHET -> 14,15-EET + H2O  (cytosol)
   Genes: tbh:Tbon_07320 or haa:A5892_09075

5. Glutathione: 15-HPETE oxidoreductase (rxn04841_c), EC 1.11.1.9
   15(S)-HPETE + 2 GSH -> Oxidized glutathione + 15(S)-HETE + H2O  (cytosol)
   Genes: myn:MyAD_23280

6. Glutathione: 5-HPETE oxidoreductase (rxn04840_c), EC 1.11.1.9
   5(S)-HPETE + 2 GSH -> 5-HETE + H2O + Oxidized glutathione  (cytosol)
   Genes: myn:MyAD_23280

7. (5Z,13E)-(15S)-9alpha,11alpha,15-trihydroxyprosta-5,13- (rxn33373_c), EC 1.1.1.184, 1.1.1.189
   Dinoprostone + NADPH + H+ <-> PGF2a + NADP  (cytosol)
   Genes: hoh:Hoch_4302

Genes: tbh:Tbon_07320, haa:A5892_09075, myn:MyAD_23280, hoh:Hoch_4302